Listeria monocytogenes J0161 SEED model (ModelSEED/ProjectNotebooks): Beta-Glucoside Metabolism
Organism: Listeria monocytogenes J0161
3 reactions and 16 genes.

1. Salicin 6-phosphate glucohydrolase (rxn03482), EC 3.2.1.86
   H2O + Salicin-6P <=> beta-D-Glucose 6-phosphate + Saligenin  (cytosol)
   Genes: peg.1019 or peg.1020 or peg.1345 or peg.1346 or peg.1784 or peg.1925 or peg.1935 or peg.2037 or peg.470 or peg.512 or peg.975

2. Arbutin 6-phosphate glucohydrolase (rxn03481), EC 3.2.1.86
   H2O + Arbutin-6P <=> Quinol + beta-D-Glucose 6-phosphate  (cytosol)
   Genes: peg.1019 or peg.1020 or peg.1345 or peg.1346 or peg.1784 or peg.1925 or peg.1935 or peg.2037 or peg.470 or peg.512 or peg.975

3. beta-D-Glucoside glucohydrolase (rxn00020), EC 3.2.1.21
   H2O + CELB <=> 2 beta-D-Glucose  (cytosol)
   Genes: peg.1608 or peg.1925 or peg.1943 or peg.2037 or peg.2883 or peg.3131 or peg.470 or peg.500

Genes: peg.1019, peg.1020, peg.1345, peg.1346, peg.1784, peg.1925, peg.1935, peg.2037, peg.470, peg.512, peg.975, peg.1608, peg.1943, peg.2883, peg.3131, peg.500